Citric acid cycle in Escherichia coli 10 0869
Subsystem of AGORA2 Escherichia coli 10 0869, a genome-scale metabolic model of Escherichia coli 10 0869, version 2.01. It holds 24 reactions and 36 genes.

- Citrate <-> cis-Aconitate + Water in the cytosol. aconitase (half-reaction A, Citrate hydro-lyase) (EC 4.2.1.3), encoded by BC20_RS23915 or (BC20_RS16480 and BC20_RS16480). MetaNetX MNXR443.
- cis-Aconitate + Water <-> Isocitrate in the cytosol. aconitase (half-reaction B, Isocitrate hydro-lyase) (EC 4.2.1.3), encoded by BC20_RS23915 or (BC20_RS16480 and BC20_RS16480). MetaNetX MNXR30609.
- Isocitrate + Nicotinamide adenine dinucleotide -> 2-Oxoglutarate + Carbon dioxide + Nicotinamide adenine dinucleotide - reduced in the cytosol. isocitrate dehydrogenase NAD irreversible, no gene assigned.
- 2-Oxoglutarate + proton + Thiamine diphosphate -> 3-Carboxy-1-hydroxypropyl-ThPP + Carbon dioxide in the cytosol. 2-oxoglutarate dehydrogenase (EC 1.2.4.2), encoded by 1005467.3.70_13.peg or 1005467.3.711_11.peg or 1005467.3.712_12.peg. MetaNetX MNXR70375.
- 3-Carboxy-1-hydroxypropyl-ThPP + lipoamide <-> S-Succinyldihydrolipoamide + Thiamine diphosphate in the cytosol. 3-Carboxy-1-hydroxypropyl-ThPP:lipoamide (EC 1.2.4.2), encoded by 1005467.3.70_13.peg or 1005467.3.711_11.peg or 1005467.3.712_12.peg. MetaNetX MNXR79613.
- Isocitrate + Nicotinamide adenine dinucleotide phosphate -> 2-Oxoglutarate + Carbon dioxide + Nicotinamide adenine dinucleotide phosphate - reduced in the cytosol. Isocitrate Dehydrogenase (NADP) (EC 1.1.1.42), encoded by 1005467.3.1432_7.peg or 1005467.3.1482_7.peg.
- Isocitrate -> glyoxylate + Succinate in the cytosol. Isocitrate lyase (EC 4.1.3.1), encoded by 1005467.3.4798_41.peg. MetaNetX MNXR31733.
- Flavin adenine dinucleotide oxidized + Succinate -> Flavin adenine dinucleotide reduced + Fumarate in the cytosol. succinate dehydrogenase, no gene assigned.
- Fumarate + Menaquinol 8 -> Menaquinone 8 + Succinate in the cytosol. fumarate reductase (EC 1.3.99.1), encoded by 1005467.3.4975_24.peg. MetaNetX MNXR26704.
- Menaquinone 8 + Succinate -> Fumarate + Menaquinol 8 in the cytosol. succinate dehydrogenase (irreversible) (menaquinone8), encoded by 1005467.3.706_29.peg or 1005467.3.707_33.peg.
- 2-Demethylmenaquinol 8 + Fumarate -> 2-Demethylmenaquinone 8 + Succinate in the cytosol. fumarate reductase (EC 1.3.99.1), encoded by 1005467.3.4975_24.peg. MetaNetX MNXR69006.
- Ubiquinone-8 + Succinate -> Fumarate + Ubiquinol-8 in the cytosol. succinate dehydrogenase (irreversible) (EC 1.3.5.2), encoded by 1005467.3.706_29.peg or 1005467.3.707_33.peg. MetaNetX MNXR69008.
- Fumarate + Ubiquinol-8 -> Ubiquinone-8 + Succinate in the cytosol. fumarate reductase (EC 1.3.99.1), no gene assigned.
- ATP + Coenzyme A + Succinate <-> ADP + hydrogenphosphate + Succinyl-CoA in the cytosol. succinyl-CoA synthetase (ADP-forming) (EC 6.2.1.5), encoded by 1005467.3.713_21.peg or 1005467.3.714_20.peg. MetaNetX MNXR4958.
- dihydrolipoamide + Succinyl-CoA -> S-Succinyldihydrolipoamide + Coenzyme A in the cytosol. succinyl-CoA:enzyme N6-(dihydrolipoyl)lysine S-succinyltransferase, irreversible, encoded by 1005467.3.70_13.peg or 1005467.3.711_11.peg or 1005467.3.712_12.peg.
- Fumarate + Water <-> L-malate in the cytosol. Fumarase (EC 4.2.1.2), encoded by 1005467.3.2053_36.peg or 1005467.3.2054_34.peg or 1005467.3.4943_35.peg or 1005467.3.4961_36.peg or 1005467.3.718_37.peg. Rhea 12463; KEGG R01082; MetaNetX MNXR99705.
- Flavin adenine dinucleotide oxidized + L-malate -> Flavin adenine dinucleotide reduced + Oxaloacetate in the cytosol. (S)-Malate:FAD oxidoreductase, irreversible, encoded by BC20_RS11170 or WP_000758066.1.
- L-malate + Nicotinamide adenine dinucleotide <-> proton + Nicotinamide adenine dinucleotide - reduced + Oxaloacetate in the cytosol. Malate Dehydrogenase (EC 1.1.1.299, 1.1.1.37), encoded by 1005467.3.3922_38.peg. Rhea 21435; KEGG R00342; MetaNetX MNXR101439.
- ITP(3-) + Oxaloacetate -> Carbon dioxide + IDP(3-) + Phosphoenolpyruvate in the cytosol. ITP oxaloacetate carboxy lyase adding ITP phosphoenolpyruvate forming, irreversible, encoded by BC20_RS04410.
- Citrate + Coenzyme A + proton <-> Acetyl-CoA + Water + Oxaloacetate in the cytosol. Oxaloacetate synthase, reversible (EC 2.3.3.1, 2.3.3.3, 4.1.3.7), encoded by 1005467.3.705.peg. MetaNetX MNXR1298.
- ATP + Oxaloacetate -> ADP + Carbon dioxide + Phosphoenolpyruvate in the cytosol. phosphoenolpyruvate carboxykinase (EC 4.1.1.49), encoded by BC20_RS05715.
- L-malate + Nicotinamide adenine dinucleotide -> Carbon dioxide + Nicotinamide adenine dinucleotide - reduced + Pyruvate in the cytosol. malic enzyme (NAD) (EC 1.1.1.38), encoded by WP_000433464.1 or BC20_RS15690. MetaNetX MNXR3470.
- Citrate -> Acetate + Oxaloacetate in the cytosol. Citrate Lyase (EC 4.1.3.6), encoded by BC20_RS21540 or BC20_RS21545 or BC20_RS21535. Rhea 10763; KEGG R00362; MetaNetX MNXR96731.
- Flavin adenine dinucleotide reduced + Ubiquinone-8 <-> Flavin adenine dinucleotide oxidized + Ubiquinol-8 in the cytosol. succinate dehyrdogenase (EC 1.3.99.1), encoded by ((BC20_RS21080 or BC20_RS01630) and (WP_000775540.1 or BC20_RS21085 or BC20_RS01625)) or BC20_RS0124700 or BC20_RS21090. MetaNetX MNXR84240.